One subsystem of Stanieria-Cyanosphaera (paromita98/RECONSTRUCTION-OF-GENOME-SCALE-METABOLIC-MODEL), a genome-scale metabolic model of Stanieria cyanosphaera: 4 reactions.

reaction | equation | compartment | EC | gene rule | PMID
Sulfur:oxygen oxidoreductase | H2O + O2 + S → H+ + Sulfite | cytosol | 1.13.11.18 | - | -
thiosulfate:cyanide sulfurtranserase | HCN + H2S2O3 → H+ + Sulfite + Thiocyanate | cytosol | 2.8.1.1 | - | -
S-sulfanylglutathione:oxygen oxidoreductase | H2O + O2 + S-Sulfanylglutathione → 2 H+ + GSH + Sulfite | cytosol | 1.13.11.18 | - | -
R08677 | H+ + GSH + S ⇌ S-Sulfanylglutathione | cytosol | 1.13.11.18 | - | -

Subsystem: sulfide oxidation IV (metazoa)